Amino sugar and nucleotide sugar metabolism in Deinococcus puniceus
Subsystem of KBase model GCF_001644565.1, a genome-scale metabolic model of Deinococcus puniceus. It holds 13 reactions and 14 genes.
The model file names no subsystems; reactions are grouped by the subsystem or pathway that their identifiers have in BiGG, VMH, KEGG or MetaCyc, so a group may be only a fragment of its pathway.

reaction | equation | compartment | EC | gene rule | PMID
rxn01484_c0: N-Acetyl-D-glucosamine-6-phosphate amidohydrolase | H2O + N-Acetyl-D-glucosamine 6-phosphate ⇌ Acetate + D-Glucosamine phosphate | cytosol | 3.5.1.25 | SU48_RS11600 | -
rxn00552_c0: D-glucosamine-6-phosphate aminohydrolase (ketol isomerizing) | H2O + D-Glucosamine phosphate → NH3 + D-fructose-6-phosphate | cytosol | 3.5.99.6 | SU48_RS11595 | -
rxn01485_c0: D-Glucosamine 1-phosphate 1,6-phosphomutase | D-Glucosamine1-phosphate ⇌ D-Glucosamine phosphate | cytosol | 5.4.2.10 | SU48_RS09830 | -
rxn01506_c0: N-Acetyl-D-glucosamine 6-phosphate 2-epimerase | N-Acetyl-D-glucosamine 6-phosphate ⇌ N-Acetylmannosamine 6-phosphate | cytosol | 5.1.3.9 | SU48_RS07415 | -
rxn01951_c0: ATP:N-acyl-D-mannosamine 6-phosphotransferase | ATP + N-Acetyl-D-mannosamine ⇌ ADP + H+ + N-Acetylmannosamine 6-phosphate | cytosol | 2.7.1.60 | SU48_RS08760 | -
rxn02285_c0: UDP-N-acetylmuramate:NADP+ oxidoreductase | NADP + UDP-MurNAc ⇌ NADPH + H+ + UDP-N-acetylglucosamine enolpyruvate | cytosol | 1.1.1.158, 1.3.1.98 | SU48_RS06815 | -
rxn00461_c0: Phosphoenolpyruvate:UDP-N-acetyl-D-glucosamine 1-carboxyvinyl-transferase | UDP-N-acetylglucosamine + Phosphoenolpyruvate ⇌ Phosphate + UDP-N-acetylglucosamine enolpyruvate | cytosol | 2.5.1.7 | SU48_RS08255 | -
rxn00016_c0: chitobiose N-acetylglucosaminohydrolase | H2O + Chitobiose → 2 N-Acetyl-D-glucosamine | cytosol | 3.2.1.52 | SU48_RS07410 | -
rxn03638_c0: Acetyl-CoA:D-glucosamine-1-phosphate N-acetyltransferase | Acetyl-CoA + D-Glucosamine1-phosphate → CoA + H+ + N-Acetyl-D-glucosamine1-phosphate | cytosol | 2.3.1.157 | SU48_RS12735 | -
rxn00293_c0: UTP:N-acetyl-alpha-D-glucosamine-1-phosphate uridylyltransferase | UTP + N-Acetyl-D-glucosamine1-phosphate ⇌ PPi + UDP-N-acetylglucosamine | cytosol | 2.7.7.23 | SU48_RS12735 | -
rxn00292_c0: UDP-N-acetyl-D-glucosamine 2-epimerase | H2O + UDP-N-acetylglucosamine → UDP + N-Acetyl-D-mannosamine | cytosol | 3.2.1.183, 5.1.3.14 | SU48_RS07795 | -
rxn00295_c0: UDP-N-acetyl-D-glucosamine 4-epimerase | UDP-N-acetylglucosamine ⇌ UDP-N-acetyl-D-galactosamine | cytosol | 5.1.3.2, 5.1.3.7 | SU48_RS07655 and SU48_RS07645 and SU48_RS00235 and SU48_RS11100 | -
rxn00297_c0: UDP-N-acetyl-D-glucosamine 2-epimerase | UDP-N-acetylglucosamine ⇌ UDP-N-acetyl-D-mannosamine | cytosol | 5.1.3.14 | SU48_RS07795 | -